Cardiolipin Biosynthesis CL(i-12:0/i-15:0/a-25:0/a-17:0)[rac] (PW536714)

Organism: Mus musculus
Category: Metabolic
Propagated by homology from PW412710

Summary
Cardiolipin (CL) is an important component of the inner mitochondrial membrane where it constitutes about 20% of the total lipid composition. It is essential for the optimal function of numerous enzymes that are involved in mitochondrial energy metabolism (Wikipedia). Cardiolipin biosynthesis occurs mainly in the mitochondria, but there also exists an alternative synthesis route for CDP-diacylglycerol that takes place in the endoplasmic reticulum. This second route may supplement this pathway. All membrane-localized enzymes are coloured dark green in the image. First, dihydroxyacetone phosphate (or glycerone phosphate) from glycolysis is used by the cytosolic enzyme glycerol-3-phosphate dehydrogenase [NAD(+)] to synthesize sn-glycerol 3-phosphate. Second, the mitochondrial outer membrane enzyme glycerol-3-phosphate acyltransferase esterifies an acyl-group to the sn-1 position of sn-glycerol 3-phosphate to form 1-acyl-sn-glycerol 3-phosphate (lysophosphatidic acid or LPA). Third, the enzyme 1-acyl-sn-glycerol-3-phosphate acyltransferase converts LPA into phosphatidic acid (PA or 1,2-diacyl-sn-glycerol 3-phosphate) by esterifying an acyl-group to the sn-2 position of the glycerol backbone. PA is then transferred to the inner mitochondrial membrane to continue cardiolipin synthesis. Fourth, magnesium-dependent phosphatidate cytidylyltransferase catalyzes the conversion of PA into CDP-diacylglycerol. Fifth, CDP-diacylglycerol--glycerol-3-phosphate 3-phosphatidyltransferase synthesizes phosphatidylglycerophosphate (PGP). Sixth, phosphatidylglycerophosphatase and protein-tyrosine phosphatase dephosphorylates PGP to form phosphatidylglycerol (PG). Last, cardiolipin synthase catalyzes the synthesis of cardiolipin by transferring a phosphatidyl group from a second CDP-diacylglycerol to PG. It requires a divalent metal cation cofactor.

Reactions among these elements
1. Dihydroxyacetone phosphate + NADH => Glycerol 3-phosphate + NAD; catalyst: Glycerol-3-phosphate dehydrogenase [NAD(+)], cytoplasmic (Gpd1)
2. Isododecanoyl-CoA + Glycerol 3-phosphate => Coenzyme A + LysoPA(i-12:0/0:0); catalyst: Glycerol-3-phosphate acyltransferase
3. LysoPA(i-12:0/0:0) + Isopentadecanoyl-CoA => PA(i-12:0/i-15:0) + Coenzyme A; catalyst: 1-Acyl-sn-glycerol-3-phosphate acyltransferase epsilon
4. Cytidine triphosphate + PA(i-12:0/i-15:0) => Pyrophosphate + CDP-DG(i-12:0/i-15:0); catalyst: Phosphatidate cytidylyltransferase 2
5. CDP-DG(i-12:0/i-15:0) + Glycerol 3-phosphate => PGP(i-12:0/i-15:0) + Cytidine monophosphate; catalyst: CDP-diacylglycerol--glycerol-3-phosphate 3-phosphatidyltransferase, mitochondrial

Proteins
Glycerol-3-phosphate dehydrogenase [NAD(+)], cytoplasmic (Gpd1, P13707); Glycerol-3-phosphate dehydrogenase [NAD(+)], cytoplasmic (Gpd1, Q5DTS5); 1-Acyl-sn-glycerol-3-phosphate acyltransferase epsilon (Agpat5, Q9D1E8); 1-acyl-sn-glycerol-3-phosphate acyltransferase epsilon (Agpat5, Q8CGN6); Phosphatidate cytidylyltransferase 2 (Cds2, Q99L43); Phosphatidate cytidylyltransferase 2 (Cds2, Q6NSU1); CDP-diacylglycerol--glycerol-3-phosphate 3-phosphatidyltransferase, mitochondrial (Pgs1, Q8BHF7); CDP-diacylglycerol--glycerol-3-phosphate 3-phosphatidyltransferase, mitochondrial (Pgs1, Q8R4R7); Phosphatidylglycerophosphatase and protein-tyrosine phosphatase 1 (Ptpmt1, Q66GT5); Phosphatidylglycerophosphatase and protein-tyrosine phosphatase 1 (Ptpmt1, Q9D622); Glycerol-3-phosphate acyltransferase; Cardiolipin synthase

Genes in the diagram
Gpam, Crls1

Metabolites
CDP-DG(a-25:0/a-17:0); CDP-DG(i-12:0/i-15:0); Coenzyme A; Cytidine monophosphate; Cytidine triphosphate; Dihydroxyacetone phosphate; Glycerol 3-phosphate; Hydrogen Ion; Isododecanoyl-CoA; Isopentadecanoyl-CoA; LysoPA(i-12:0/0:0); NAD; NADH; PA(i-12:0/i-15:0); PG(16:0/16:0); PGP(i-12:0/i-15:0); Phosphate; Pyrophosphate; Water